Path2Models BMID000000142026: Aflatoxin biosynthesis
Organism: Synechococcus sp. (strain WH8102)
1 reaction and 4 genes.
The model assigns no subsystems; reactions are grouped by the KEGG pathway of their KEGG reaction, so a group may be only a fragment of its pathway. Arrows are two-way because the pipeline did not curate directions.

1. Acetyl-CoA:carbon-dioxide ligase (ADP-forming), EC 6.4.1.2
   H(+) + malonyl-CoA(5-) + ADP + phosphate ⇌ acetyl-CoA(4-) + ATP + bicarbonate  (intracellular)
   Genes: SYNW0034 or SYNW0336 or SYNW0788 or SYNW1736
   KEGG R00742